# Cardiolipin Biosynthesis CL(10:0/20:0/i-20:0/22:0) (SMP0179020)

Organism: Homo sapiens
Category: Metabolite Pathway / Metabolic

## Metabolites
Glycerol 3-phosphate; Liver; Protein

## Summary
Cardiolipin (CL) is an important component of the inner mitochondrial membrane where it constitutes about 20% of the total lipid composition. It is essential for the optimal function of numerous enzymes that are involved in mitochondrial energy metabolism (Wikipedia). Cardiolipin biosynthesis occurs mainly in the mitochondria, but there also exists an alternative synthesis route for CDP-diacylglycerol that takes place in the endoplasmic reticulum. This second route may supplement this pathway. All membrane-localized enzymes are coloured dark green in the image. First, dihydroxyacetone phosphate (or glycerone phosphate) from glycolysis is used by the cytosolic enzyme glycerol-3-phosphate dehydrogenase [NAD(+)] to synthesize sn-glycerol 3-phosphate. Second, the mitochondrial outer membrane enzyme glycerol-3-phosphate acyltransferase esterifies an acyl-group to the sn-1 position of sn-glycerol 3-phosphate to form 1-acyl-sn-glycerol 3-phosphate (lysophosphatidic acid or LPA). Third, the enzyme 1-acyl-sn-glycerol-3-phosphate acyltransferase converts LPA into phosphatidic acid (PA or 1,2-diacyl-sn-glycerol 3-phosphate) by esterifying an acyl-group to the sn-2 position of the glycerol backbone. PA is then transferred to the inner mitochondrial membrane to continue cardiolipin synthesis. Fourth, magnesium-dependent phosphatidate cytidylyltransferase catalyzes the conversion of PA into CDP-diacylglycerol. Fifth, CDP-diacylglycerol--glycerol-3-phosphate 3-phosphatidyltransferase synthesizes phosphatidylglycerophosphate (PGP). Sixth, phosphatidylglycerophosphatase and protein-tyrosine phosphatase dephosphorylates PGP to form phosphatidylglycerol (PG). Last, cardiolipin synthase catalyzes the synthesis of cardiolipin by transferring a phosphatidyl group from a second CDP-diacylglycerol to PG. It requires a divalent metal cation cofactor.

## References
PMID 16678169, PMID 21173190, PMID 22409430, PMID 16460752, PMID 24549054, PMID 7772607, PMID 14702039, PMID 17974005